Metabolic pathways - Denitratisoma oestradiolicum (part 7 of 7)
KEGG pathway doe01100
Organism: Denitratisoma oestradiolicum (Prokaryotes > Bacteria > Betaproteobacteria > Denitratisoma)
The steps and any description are KEGG's general ones. This genome's genes are matched to them by orthology.

[Further reactions]
  dTTP <=> dTMP. dTTP + H2O <=> dTMP + Diphosphate (R11323, EC 3.6.1.-). Catalysed by nucleoside triphosphate pyrophosphatase: yhdE.
  Thymidine <=> dTMP. dTMP + H2O <=> Thymidine + Orthophosphate (R01569, EC 3.1.3.5, 3.1.3.89). Catalysed by 5'/3'-nucleotidase: surE; 5'-nucleotidase: DENOEST_P0102.
  7,8-Diaminononanoate <=> 8-Amino-7-(carboxyamino)nonanoate. 7,8-Diaminononanoate + CO2 <=> 8-Amino-7-(carboxyamino)nonanoate (R12933, EC 6.3.3.3). Catalysed by dethiobiotin synthetase: bioD.
  3-Hydroxypimeloyl-CoA <=> 3-Oxopimeloyl-CoA. 3-Hydroxypimeloyl-CoA + NAD+ <=> 3-Oxopimeloyl-CoA + NADH + H+ (R05305, EC 1.1.1.35). Catalysed by 3-hydroxyacyl-CoA dehydrogenase / enoyl-CoA hydratase / 3-hydroxybutyryl-CoA epimerase: DENOEST_1053, fadJ, DENOEST_3800.
  3-Oxopimeloyl-CoA <=> Glutaryl-CoA. 3-Oxopimeloyl-CoA + CoA <=> Glutaryl-CoA + Acetyl-CoA (R05586, EC 2.3.1.16). Catalysed by acetyl-CoA acyltransferase: fadA.
  Biotin <=> Biotinyl-5'-AMP. ATP + Biotin <=> Diphosphate + Biotinyl-5'-AMP (R01074, EC 6.3.4.15). Catalysed by BirA family transcriptional regulator, biotin operon repressor / biotin---[acetyl-CoA-carboxylase] ligase: birA (DENOEST_3909).
  Biotinyl-5'-AMP <=> Holo-[carboxylase]. Biotinyl-5'-AMP + Apo-[carboxylase] <=> AMP + Holo-[carboxylase] (R05145, EC 6.3.4.15). Catalysed by BirA family transcriptional regulator, biotin operon repressor / biotin---[acetyl-CoA-carboxylase] ligase: birA.
  HCO3- <=> CO2. HCO3- + H+ <=> CO2 + H2O (R10092, EC 4.2.1.1). Catalysed by carbonic anhydrase: can (DENOEST_3841); carbonic anhydrase: DENOEST_0613.
  Maltose <=> D-Glucose. Amylose + n D-Glucose <=> n Maltose (R05196, EC 2.4.1.25). Catalysed by 4-alpha-glucanotransferase: DENOEST_3580.
  S-Adenosyl-L-homocysteine <=> S-Inosyl-L-homocysteine. S-Adenosyl-L-homocysteine + H2O <=> S-Inosyl-L-homocysteine + Ammonia (R00193, EC 3.5.4.28). Catalysed by 5-methylthioadenosine/S-adenosylhomocysteine deaminase: mtaD.
  7,8-Dihydrobiopterin <=> Biopterin. 7,8-Dihydrobiopterin + NADP+ <=> Biopterin + NADPH + H+ (R12644, EC 1.5.1.33). Catalysed by pteridine reductase: DENOEST_3780.
  Tetrahydrobiopterin <=> Biopterin. Tetrahydrobiopterin + 2 NADP+ <=> Biopterin + 2 NADPH + 2 H+ (R01812, EC 1.5.1.33). Catalysed by pteridine reductase: DENOEST_3780.
  4a-Hydroxytetrahydrobiopterin <=> Dihydrobiopterin. 4a-Hydroxytetrahydrobiopterin <=> Dihydrobiopterin + H2O (R04734, EC 4.2.1.96). Catalysed by 4a-hydroxytetrahydrobiopterin dehydratase: DENOEST_3283.
  Tetrahydrobiopterin <=> 7,8-Dihydrobiopterin. Tetrahydrobiopterin + NADP+ <=> 7,8-Dihydrobiopterin + NADPH + H+ (R11765, EC 1.5.1.3, 1.5.1.33). Catalysed by dihydrofolate reductase: folA; pteridine reductase: DENOEST_3780.
  O-Acetyl-L-serine <=> S-Sulfo-L-cysteine. O-Acetyl-L-serine + Thiosulfate <=> S-Sulfo-L-cysteine + Acetate (R03132, EC 2.5.1.144). Catalysed by S-sulfo-L-cysteine synthase (O-acetyl-L-serine-dependent): cysM (DENOEST_3046).
  Tyramine <=> 4-Hydroxyphenylacetaldehyde. Tyramine + H2O + Oxygen <=> 4-Hydroxyphenylacetaldehyde + Ammonia + Hydrogen peroxide (R02382, EC 1.4.3.4). Catalysed by monoamine oxidase: DENOEST_2406.
  Galactosylceramide <=> Sulfatide. Sulfatide + H2O <=> Galactosylceramide + Sulfate (R04856, EC 3.1.6.1). Catalysed by arylsulfatase: DENOEST_3016.
  Reduced FMN <=> Dimethylbenzimidazole. Reduced FMN + Oxygen <=> Dimethylbenzimidazole + D-Erythrose 4-phosphate + H2O (R09083, EC 1.13.11.79). Catalysed by 5,6-dimethylbenzimidazole synthase: bluB (DENOEST_2511).
  Reduced FMN <=> Prenylated FMNH2. Dimethylallyl phosphate + Reduced FMN <=> Prenylated FMNH2 + Orthophosphate (R11225, EC 2.5.1.129). Catalysed by flavin prenyltransferase: ubiX.
  S-(Hydroxymethyl)glutathione <=> S-Formylglutathione. S-(Hydroxymethyl)glutathione + NAD+ <=> S-Formylglutathione + NADH + H+ (R06983, EC 1.1.1.284). Catalysed by S-(hydroxymethyl)glutathione dehydrogenase / alcohol dehydrogenase: DENOEST_1729.
  Molybdoenzyme molybdenum cofactor <=> Guanylyl molybdenum cofactor. Molybdoenzyme molybdenum cofactor + GTP <=> Guanylyl molybdenum cofactor + Diphosphate (R11581, EC 2.7.7.77). Catalysed by molybdenum cofactor guanylyltransferase: mobA (DENOEST_1077).
  Dopamine <=> 3,4-Dihydroxyphenylacetaldehyde. Dopamine + H2O + Oxygen <=> 3,4-Dihydroxyphenylacetaldehyde + Ammonia + Hydrogen peroxide (R04300, EC 1.4.3.4). Catalysed by monoamine oxidase: DENOEST_2406.
  3-Methoxytyramine <=> 3-Methoxy-4-hydroxyphenylacetaldehyde. 3-Methoxytyramine + H2O + Oxygen <=> 3-Methoxy-4-hydroxyphenylacetaldehyde + Hydrogen peroxide + Ammonia (R04890, EC 1.4.3.4). Catalysed by monoamine oxidase: DENOEST_2406.
  Propanoate <=> Propanoyl-CoA. ATP + Propanoate + CoA <=> AMP + Diphosphate + Propanoyl-CoA (R00925, EC 6.2.1.1, 6.2.1.17). Catalysed by acetyl-CoA synthetase: acs; propionyl-CoA synthetase: prpE (DENOEST_2527).
  Propanoate <=> Propanoyl phosphate. ATP + Propanoate <=> ADP + Propanoyl phosphate (R01353, EC 2.7.2.1). Catalysed by acetate kinase: ackA.
  D-Tagatose 6-phosphate <=> D-Tagatose 1,6-bisphosphate. D-Tagatose 6-phosphate + ATP <=> D-Tagatose 1,6-bisphosphate + ADP (R03236, EC 2.7.1.11). Catalysed by ATP-dependent phosphofructokinase / diphosphate-dependent phosphofructokinase: pfkA, pfp.
  myo-Inositol 4-phosphate <=> myo-Inositol. myo-Inositol 4-phosphate + H2O <=> myo-Inositol + Orthophosphate (R01186, EC 3.1.3.25). Catalysed by myo-inositol-1(or 4)-monophosphatase: suhB.
  L-Noradrenaline <=> 3,4-Dihydroxymandelaldehyde. L-Noradrenaline + H2O + Oxygen <=> 3,4-Dihydroxymandelaldehyde + Ammonia + Hydrogen peroxide (R02532, EC 1.4.3.4). Catalysed by monoamine oxidase: DENOEST_2406.
  3,4-Dihydroxymandelaldehyde <=> L-Adrenaline. L-Adrenaline + H2O + Oxygen <=> 3,4-Dihydroxymandelaldehyde + Methylamine + Hydrogen peroxide (R02919, EC 1.4.3.4). Catalysed by monoamine oxidase: DENOEST_2406.
  L-Metanephrine <=> 3-Methoxy-4-hydroxyphenylglycolaldehyde. L-Metanephrine + H2O + Oxygen <=> 3-Methoxy-4-hydroxyphenylglycolaldehyde + Hydrogen peroxide + Methylamine (R04894, EC 1.4.3.4). Catalysed by monoamine oxidase: DENOEST_2406.
  3,4-Dihydroxymandelaldehyde <=> 3,4-Dihydroxyphenylethyleneglycol. 3,4-Dihydroxyphenylethyleneglycol + NAD+ <=> 3,4-Dihydroxymandelaldehyde + NADH + H+ (R04880, EC 1.1.1.1). Catalysed by S-(hydroxymethyl)glutathione dehydrogenase / alcohol dehydrogenase: DENOEST_1729; alcohol dehydrogenase, propanol-preferring: adhA.
  L-Normetanephrine <=> 3-Methoxy-4-hydroxyphenylglycolaldehyde. L-Normetanephrine + H2O + Oxygen <=> 3-Methoxy-4-hydroxyphenylglycolaldehyde + Ammonia + Hydrogen peroxide (R04893, EC 1.4.3.4). Catalysed by monoamine oxidase: DENOEST_2406.
  N-Methylhydantoin <=> N-Carbamoylsarcosine. ATP + N-Methylhydantoin + 2 H2O <=> ADP + Orthophosphate + N-Carbamoylsarcosine (R03187, EC 3.5.2.14). Catalysed by N-methylhydantoinase A: DENOEST_2383, DENOEST_2439; N-methylhydantoinase B: DENOEST_2382, DENOEST_2438.
  L-Glutamate 5-semialdehyde <=> L-Glutamate. L-Glutamate 5-semialdehyde + NAD+ + H2O <=> L-Glutamate + NADH + H+ (R00245, EC 1.2.1.88). Catalysed by RHH-type transcriptional regulator, proline utilization regulon repressor / proline dehydrogenase / delta 1-pyrroline-5-carboxylate dehydrogenase: DENOEST_1024.
  3'-Phosphoadenylyl sulfate <=> Adenylyl sulfate. 3'-Phosphoadenylyl sulfate + H2O <=> Adenylyl sulfate + Orthophosphate (R00508, EC 3.1.3.7). Catalysed by 3'(2'), 5'-bisphosphate nucleotidase: cysQ (DENOEST_2559).
  sn-Glycerol 3-phosphate <=> Glycerone phosphate. sn-Glycerol 3-phosphate + NAD+ <=> Glycerone phosphate + NADH + H+ (R00842, EC 1.1.1.94). Catalysed by glycerol-3-phosphate dehydrogenase (NAD(P)+): gpsA (DENOEST_0427).
  sn-Glycerol 3-phosphate <=> Glycerone phosphate. sn-Glycerol 3-phosphate + NADP+ <=> Glycerone phosphate + NADPH + H+ (R00844, EC 1.1.1.94). Catalysed by glycerol-3-phosphate dehydrogenase (NAD(P)+): gpsA.
  sn-Glycerol 3-phosphate <=> 1-Acyl-sn-glycerol 3-phosphate. Acyl phosphate + sn-Glycerol 3-phosphate <=> 1-Acyl-sn-glycerol 3-phosphate + Orthophosphate (R12241, EC 2.3.1.275). Catalysed by acyl phosphate:glycerol-3-phosphate acyltransferase: plsY (DENOEST_3484).
  1,2-Diacyl-sn-glycerol <=> Phosphatidate. ATP + 1,2-Diacyl-sn-glycerol <=> ADP + Phosphatidate (R02240, EC 2.7.1.107). Catalysed by diacylglycerol kinase (ATP): dgkA (DENOEST_1571).
  1,2-Diacyl-sn-glycerol <=> 1,2-Diacyl-3-alpha-D-glucosyl-sn-glycerol. UDP-glucose + 1,2-Diacyl-sn-glycerol <=> UDP + 1,2-Diacyl-3-alpha-D-glucosyl-sn-glycerol (R10850, EC 2.4.1.337). Catalysed by 1,2-diacylglycerol 3-alpha-glucosyltransferase: DENOEST_1572.
  CDP-diacylglycerol <=> Phosphatidylglycerophosphate. CDP-diacylglycerol + sn-Glycerol 3-phosphate <=> CMP + Phosphatidylglycerophosphate (R01801, EC 2.7.8.5). Catalysed by CDP-diacylglycerol---glycerol-3-phosphate 3-phosphatidyltransferase: pgsA (DENOEST_1719).
  Phosphatidylglycerophosphate <=> Phosphatidylglycerol. Phosphatidylglycerophosphate + H2O <=> Phosphatidylglycerol + Orthophosphate (R02029, EC 3.1.3.27). Catalysed by phosphatidylglycerophosphatase A: pgpA (DENOEST_3794).
  Cardiolipin <=> Phosphatidylglycerol. 2 Phosphatidylglycerol <=> Cardiolipin + Glycerol (R07390, EC 2.7.8.-). Catalysed by cardiolipin synthase A/B: ybhO (DENOEST_3879).
  D-Glucose 6-phosphate <=> D-Glucose. ATP + D-Glucose <=> ADP + D-Glucose 6-phosphate (R00299, EC 2.7.1.2). Catalysed by glucokinase: glk.
  D-Glucose 6-phosphate <=> D-Fructose 6-phosphate (R00771, EC 5.3.1.9). Catalysed by glucose-6-phosphate isomerase: pgi.
  D-Ornithine <=> 5-Amino-2-oxopentanoic acid. D-Ornithine + 2-Oxo acid <=> 5-Amino-2-oxopentanoic acid + D-Amino acid (R02459, EC 2.6.1.21). Catalysed by D-alanine transaminase: DENOEST_3305.
  Cys-Gly <=> Glycine + L-Cysteine. Cys-Gly + H2O <=> L-Cysteine + Glycine (R00899, EC 3.4.11.1, 3.4.11.2). Catalysed by leucyl aminopeptidase: pepA (DENOEST_1452), DENOEST_3571; aminopeptidase N: pepN (DENOEST_1475).
  Glutathione <=> R-S-Glutathione. RX + Glutathione <=> Halide + R-S-Glutathione (R03522, EC 2.5.1.18). Catalysed by glutathione S-transferase: gst (DENOEST_1304).
  R-S-Cysteinylglycine <=> S-Substituted L-cysteine. R-S-Cysteinylglycine + H2O <=> S-Substituted L-cysteine + Glycine (R04951, EC 3.4.11.1, 3.4.11.2). Catalysed by leucyl aminopeptidase: pepA, DENOEST_3571; aminopeptidase N: pepN.
  Glutathione disulfide <=> Glutathione. Hydrogen peroxide + 2 Glutathione <=> Glutathione disulfide + 2 H2O (R00274, EC 1.11.1.9). Catalysed by glutathione peroxidase: gpx (DENOEST_2357).
  L-Fuculose 1-phosphate <=> Glycerone phosphate. L-Fuculose 1-phosphate <=> Glycerone phosphate + (S)-Lactaldehyde (R02262, EC 4.1.2.17). Catalysed by L-fuculose-phosphate aldolase: ald.
  Nitroalkane <=> Nitrite. Ethylnitronate + Oxygen + Reduced FMN <=> Acetaldehyde + Nitrite + FMN + H2O (R00025, EC 1.13.12.16). Catalysed by nitronate monooxygenase: DENOEST_2490.
  L-Asparagine <=> L-Aspartate. ATP + L-Aspartate + L-Glutamine + H2O <=> AMP + Diphosphate + L-Asparagine + L-Glutamate (R00578, EC 6.3.5.4). Catalysed by asparagine synthase (glutamine-hydrolysing): DENOEST_1420, DENOEST_3215.
  ITP <=> IMP. ITP + H2O <=> IMP + Diphosphate (R00720, EC 3.6.1.66). Catalysed by XTP/dITP diphosphohydrolase: yggV.
  ITP <=> IDP. ATP + IDP <=> ADP + ITP (R00722, EC 2.7.4.6). Catalysed by nucleoside-diphosphate kinase: ndk.
  Ethanol <=> Acetaldehyde. Ethanol + NAD+ <=> Acetaldehyde + NADH + H+ (R00754, EC 1.1.1.1). Catalysed by S-(hydroxymethyl)glutathione dehydrogenase / alcohol dehydrogenase: DENOEST_1729; alcohol dehydrogenase, propanol-preferring: adhA.
  D-Sorbitol <=> D-Fructose. D-Sorbitol + NAD+ <=> D-Fructose + NADH + H+ (R00875, EC 1.1.1.14). Catalysed by L-iditol 2-dehydrogenase: DENOEST_3453.
  ADP-ribose <=> D-Ribose 5-phosphate. ADP-ribose + H2O <=> AMP + D-Ribose 5-phosphate (R01054, EC 3.6.1.13, 3.6.1.-). Catalysed by ADP-ribose diphosphatase: DENOEST_0963.
  O-Acetyl-L-homoserine <=> L-Homocysteine. O-Acetyl-L-homoserine + Hydrogen sulfide <=> L-Homocysteine + Acetate (R01287, EC 2.5.1.49). Catalysed by O-acetylhomoserine (thiol)-lyase: metY.
  Acyl-[acyl-carrier protein] <=> trans-2,3-Dehydroacyl-[acyl-carrier protein]. Acyl-[acyl-carrier protein] + NADP+ <=> trans-2,3-Dehydroacyl-[acyl-carrier protein] + NADPH + H+ (R01404, EC 1.3.1.10). Catalysed by enoyl-[acyl-carrier protein] reductase I: fabI.
  Cob(I)alamin <=> Cobamide coenzyme. ATP + Cob(I)alamin <=> Triphosphate + Cobamide coenzyme (R01492, EC 2.5.1.17). Catalysed by cob(I)alamin adenosyltransferase: cobO; cob(I)alamin adenosyltransferase: cobO.
  Deoxycytidine <=> dCMP. dCMP + H2O <=> Deoxycytidine + Orthophosphate (R01664, EC 3.1.3.5, 3.1.3.89). Catalysed by 5'/3'-nucleotidase: surE; 5'-nucleotidase: DENOEST_P0102.
  (R)-S-Lactoylglutathione <=> (R)-Lactate. (R)-S-Lactoylglutathione + H2O <=> Glutathione + (R)-Lactate (R01736, EC 3.1.2.6). Catalysed by hydroxyacylglutathione hydrolase: gloB (DENOEST_1725), ycbL (DENOEST_3840).
  2-Keto-D-gluconic acid <=> D-Gluconic acid. D-Gluconic acid + FAD <=> 2-Keto-D-gluconic acid + FADH2 (R01741, EC 1.1.99.3). Catalysed by gluconate 2-dehydrogenase gamma chain: DENOEST_2539.
  O-Acetyl-L-homoserine <=> L-Homoserine. Acetyl-CoA + L-Homoserine <=> CoA + O-Acetyl-L-homoserine (R01776, EC 2.3.1.31). Catalysed by homoserine O-acetyltransferase/O-succinyltransferase: metXS.
  O-Acetyl-L-homoserine <=> L-Homocysteine. O-Acetyl-L-homoserine + Thiosulfate + Thioredoxin + H+ <=> L-Homocysteine + Sulfite + Thioredoxin disulfide + Acetate (R02026). Catalysed by cystathionine gamma-synthase: mdeA; O-acetylhomoserine (thiol)-lyase: metY.
  N-Methylhistamine <=> Methylimidazole acetaldehyde. N-Methylhistamine + H2O + Oxygen <=> Methylimidazole acetaldehyde + Ammonia + Hydrogen peroxide (R04674, EC 1.4.3.4). Catalysed by monoamine oxidase: DENOEST_2406.
  Nicotinamide-beta-riboside <=> Nicotinamide D-ribonucleotide. Nicotinamide D-ribonucleotide + H2O <=> Nicotinamide-beta-riboside + Orthophosphate (R02323, EC 3.1.3.5). Catalysed by 5'/3'-nucleotidase: surE.
  Nicotinamide D-ribonucleotide <=> NAD+. ATP + Nicotinamide D-ribonucleotide <=> Diphosphate + NAD+ (R00137, EC 2.7.7.18). Catalysed by nicotinate-nucleotide adenylyltransferase: nadD.
  Nicotinamide D-ribonucleotide <=> Nicotinate D-ribonucleotide. Nicotinamide D-ribonucleotide + H2O <=> Nicotinate D-ribonucleotide + Ammonia (R02322, EC 3.5.1.42). Catalysed by nicotinamide-nucleotide amidase: ygaD (DENOEST_3793).
  Deoxyuridine <=> dUMP. dUMP + H2O <=> Deoxyuridine + Orthophosphate (R02102, EC 3.1.3.5, 3.1.3.89). Catalysed by 5'/3'-nucleotidase: surE; 5'-nucleotidase: DENOEST_P0102.
  (R)-S-Lactoylglutathione <=> Methylglyoxal. (R)-S-Lactoylglutathione <=> Glutathione + Methylglyoxal (R02530, EC 4.4.1.5). Catalysed by lactoylglutathione lyase: gloA (DENOEST_0230), DENOEST_3525.
  beta-D-Fructose 6-phosphate <=> alpha-D-Glucose 6-phosphate. alpha-D-Glucose 6-phosphate <=> beta-D-Fructose 6-phosphate (R02740, EC 5.3.1.9). Catalysed by glucose-6-phosphate isomerase: pgi.
  3-Oxoacyl-[acyl-carrier protein] <=> (3R)-3-Hydroxyacyl-[acyl-carrier protein]. (3R)-3-Hydroxyacyl-[acyl-carrier protein] + NADP+ <=> 3-Oxoacyl-[acyl-carrier protein] + NADPH + H+ (R02767, EC 1.1.1.100). Catalysed by 3-oxoacyl-[acyl-carrier protein] reductase: fabG, DENOEST_2279, DENOEST_2933, DENOEST_3037, DENOEST_3049, DENOEST_3898.
  (3R)-3-Hydroxyacyl-[acyl-carrier protein] <=> trans-2,3-Dehydroacyl-[acyl-carrier protein]. (3R)-3-Hydroxyacyl-[acyl-carrier protein] <=> trans-2,3-Dehydroacyl-[acyl-carrier protein] + H2O (R10208, EC 4.2.1.59). Catalysed by 3-hydroxyacyl-[acyl-carrier-protein] dehydratase: fabZ.
  UDP-N-acetylmuramoyl-L-alanine <=> UDP-N-acetylmuramoyl-L-alanyl-D-glutamate. ATP + UDP-N-acetylmuramoyl-L-alanine + D-Glutamate <=> ADP + Orthophosphate + UDP-N-acetylmuramoyl-L-alanyl-D-glutamate (R02783, EC 6.3.2.9). Catalysed by UDP-N-acetylmuramoylalanine--D-glutamate ligase: murD (DENOEST_3087).
  UDP-N-acetylmuramoyl-L-alanyl-gamma-D-glutamyl-L-lysine <=> UDPMurNAc(oyl-L-Ala-D-gamma-Glu-L-Lys-D-Ala-D-Ala). ATP + UDP-N-acetylmuramoyl-L-alanyl-gamma-D-glutamyl-L-lysine + D-Alanyl-D-alanine <=> ADP + Orthophosphate + UDPMurNAc(oyl-L-Ala-D-gamma-Glu-L-Lys-D-Ala-D-Ala) (R04573, EC 6.3.2.10). Catalysed by UDP-N-acetylmuramoyl-tripeptide--D-alanyl-D-alanine ligase: murF.
  UDPMurNAc(oyl-L-Ala-D-gamma-Glu-L-Lys-D-Ala-D-Ala) <=> MurAc(oyl-L-Ala-D-gamma-Glu-L-Lys-D-Ala-D-Ala)-diphospho-undecaprenol. UDPMurNAc(oyl-L-Ala-D-gamma-Glu-L-Lys-D-Ala-D-Ala) + di-trans,poly-cis-Undecaprenyl phosphate <=> UMP + MurAc(oyl-L-Ala-D-gamma-Glu-L-Lys-D-Ala-D-Ala)-diphospho-undecaprenol (R05629, EC 2.7.8.13). Catalysed by phospho-N-acetylmuramoyl-pentapeptide-transferase: mraY.
  MurAc(oyl-L-Ala-D-gamma-Glu-L-Lys-D-Ala-D-Ala)-diphospho-undecaprenol <=> Undecaprenyl-diphospho-N-acetylmuramoyl-(N-acetylglucosamine)-L-alanyl-gamma-D-glutamyl-L-lysyl-D-alanyl-D-alanine. MurAc(oyl-L-Ala-D-gamma-Glu-L-Lys-D-Ala-D-Ala)-diphospho-undecaprenol + UDP-N-acetyl-alpha-D-glucosamine <=> Undecaprenyl-diphospho-N-acetylmuramoyl-(N-acetylglucosamine)-L-alanyl-gamma-D-glutamyl-L-lysyl-D-alanyl-D-alanine + UDP (R05662, EC 2.4.1.227). Catalysed by UDP-N-acetylglucosamine--N-acetylmuramyl-(pentapeptide) pyrophosphoryl-undecaprenol N-acetylglucosamine transferase: murG.
  XTP <=> Xanthosine 5'-phosphate. XTP + H2O <=> Xanthosine 5'-phosphate + Diphosphate (R02720, EC 3.6.1.66). Catalysed by XTP/dITP diphosphohydrolase: yggV.
  5-Hydroxyindoleacetaldehyde <=> Serotonin. Serotonin + H2O + Oxygen <=> 5-Hydroxyindoleacetaldehyde + Ammonia + Hydrogen peroxide (R02908, EC 1.4.3.4). Catalysed by monoamine oxidase: DENOEST_2406.
  Pantetheine <=> Pantetheine 4'-phosphate. ATP + Pantetheine <=> ADP + Pantetheine 4'-phosphate (R02971, EC 2.7.1.33). Catalysed by type III pantothenate kinase: coaX.
  UDP-N-acetylmuramoyl-L-alanine <=> UDP-N-acetylmuramate. ATP + UDP-N-acetylmuramate + L-Alanine <=> ADP + Orthophosphate + UDP-N-acetylmuramoyl-L-alanine (R03193, EC 6.3.2.8). Catalysed by UDP-N-acetylmuramate--alanine ligase: murC (DENOEST_3084).
  O-Acetyl-L-homoserine <=> L-Cystathionine. O-Acetyl-L-homoserine + L-Cysteine <=> L-Cystathionine + Acetate (R03217, EC 2.5.1.48). Catalysed by cystathionine gamma-synthase: mdeA.
  3'-AMP <=> Adenosine. 3'-AMP + H2O <=> Adenosine + Orthophosphate (R01562, EC 3.1.3.6). Catalysed by 5'/3'-nucleotidase: surE.
  3'-UMP <=> Uridine. 3'-UMP + H2O <=> Uridine + Orthophosphate (R01877, EC 3.1.3.6). Catalysed by 5'/3'-nucleotidase: surE.
  Carbamate <=> Carbamoyl phosphate. ATP + Carbamate <=> ADP + Carbamoyl phosphate (R01395, EC 6.3.5.5). Catalysed by carbamoyl-phosphate synthase large subunit: carB; carbamoyl-phosphate synthase small subunit: carA.
  L-Selenocysteine <=> L-Alanine + Hydrogen selenide. L-Selenocysteine + Reduced acceptor <=> Hydrogen selenide + L-Alanine + Acceptor (R03599, EC 4.4.1.16). Catalysed by cysteine desulfurase / selenocysteine lyase: csd (DENOEST_2119), sufS (DENOEST_3805).
  Hydrogen selenide <=> Selenophosphoric acid. ATP + Hydrogen selenide + H2O <=> AMP + Selenophosphoric acid + Orthophosphate (R03595, EC 2.7.9.3). Catalysed by selenide, water dikinase: selD (DENOEST_0995).
  Selenophosphoric acid <=> L-Selenocysteinyl-tRNA(Sec). L-Seryl-tRNA(Sec) + Selenophosphoric acid <=> L-Selenocysteinyl-tRNA(Sec) + Orthophosphate (R08219, EC 2.9.1.1). Catalysed by L-seryl-tRNA(Ser) seleniumtransferase: selA (DENOEST_2901).
  Glutaminyl-tRNA <=> L-Glutamine. ATP + L-Glutamine + tRNA(Gln) <=> AMP + Diphosphate + Glutaminyl-tRNA (R03652, EC 6.1.1.18). Catalysed by glutaminyl-tRNA synthetase: glnS (DENOEST_0679).
  Aminoacetone <=> Methylglyoxal. Aminoacetone + H2O + Oxygen <=> Methylglyoxal + Ammonia + Hydrogen peroxide (R02529, EC 1.4.3.4). Catalysed by monoamine oxidase: DENOEST_2406.
  Glutaminyl-tRNA <=> L-Glutamyl-tRNA(Gln). Glutaminyl-tRNA + L-Glutamate + Orthophosphate + ADP <=> L-Glutamyl-tRNA(Gln) + L-Glutamine + ATP + H2O (R03905, EC 6.3.5.7). Catalysed by aspartyl-tRNA(Asn)/glutamyl-tRNA(Gln) amidotransferase subunit A: gatA (DENOEST_0575); aspartyl-tRNA(Asn)/glutamyl-tRNA(Gln) amidotransferase subunit B: gatB (DENOEST_0576); aspartyl-tRNA(Asn)/glutamyl-tRNA(Gln) amidotransferase subunit C: gatC (DENOEST_0574).
  3'-CMP <=> Cytidine. 3'-CMP + H2O <=> Cytidine + Orthophosphate (R02370, EC 3.1.3.6). Catalysed by 5'/3'-nucleotidase: surE.
  3-Hydroxyisovaleryl-CoA <=> 3-Methylcrotonyl-CoA. 3-Hydroxyisovaleryl-CoA <=> 3-Methylcrotonyl-CoA + H2O (R04137, EC 4.2.1.17). Catalysed by 3-hydroxyacyl-CoA dehydrogenase / enoyl-CoA hydratase / 3-hydroxybutyryl-CoA epimerase: DENOEST_1053, fadJ, DENOEST_3800.
  (2S,3S)-3-Hydroxy-2-methylbutanoyl-CoA <=> 2-Methylacetoacetyl-CoA. (2S,3S)-3-Hydroxy-2-methylbutanoyl-CoA + NAD+ <=> 2-Methylacetoacetyl-CoA + NADH + H+ (R04203, EC 1.1.1.35). Catalysed by 3-hydroxyacyl-CoA dehydrogenase / enoyl-CoA hydratase / 3-hydroxybutyryl-CoA epimerase: DENOEST_1053, fadJ, DENOEST_3800.
  (2S,3S)-3-Hydroxy-2-methylbutanoyl-CoA <=> 2-Methylbut-2-enoyl-CoA. (2S,3S)-3-Hydroxy-2-methylbutanoyl-CoA <=> 2-Methylbut-2-enoyl-CoA + H2O (R04204, EC 4.2.1.17). Catalysed by 3-hydroxyacyl-CoA dehydrogenase / enoyl-CoA hydratase / 3-hydroxybutyryl-CoA epimerase: DENOEST_1053, fadJ, DENOEST_3800.
  2-Methylbut-2-enoyl-CoA <=> (S)-2-Methylbutanoyl-CoA. (S)-2-Methylbutanoyl-CoA + Acceptor <=> 2-Methylbut-2-enoyl-CoA + Reduced acceptor (R03172, EC 1.3.8.1, 1.3.8.7). Catalysed by butyryl-CoA dehydrogenase: mmgC; acyl-CoA dehydrogenase: DENOEST_2575.
  4-Hydroxyphenylethanol <=> 4-Hydroxyphenylacetaldehyde. 4-Hydroxyphenylethanol + NAD+ <=> 4-Hydroxyphenylacetaldehyde + NADH + H+ (R04304, EC 1.1.1.90). Catalysed by aryl-alcohol dehydrogenase: xylB.
  Phenylpropanoate <=> cis-3-(Carboxy-ethyl)-3,5-cyclo-hexadiene-1,2-diol. Phenylpropanoate + Oxygen + NADH + H+ <=> cis-3-(Carboxy-ethyl)-3,5-cyclo-hexadiene-1,2-diol + NAD+ (R06782, EC 1.14.12.19). Catalysed by 3-phenylpropionate/trans-cinnamate dioxygenase ferredoxin component: DENOEST_3808.
  5-Hydroxykynurenamine <=> 4,6-Dihydroxyquinoline. 5-Hydroxykynurenamine + H2O + Oxygen <=> 4,6-Dihydroxyquinoline + Ammonia + Hydrogen peroxide + H2O (R04908, EC 1.4.3.4). Catalysed by monoamine oxidase: DENOEST_2406.
  L-Selenocysteine <=> L-Selenocystathionine. O-Phosphorylhomoserine + L-Selenocysteine <=> L-Selenocystathionine + Orthophosphate (R04944, EC 2.5.1.48). Catalysed by cystathionine gamma-synthase: mdeA.
  L-Selenocystathionine <=> Selenohomocysteine. L-Selenocystathionine + H2O <=> Selenohomocysteine + Ammonia + Pyruvate (R04941, EC 4.4.1.13). Catalysed by cysteine-S-conjugate beta-lyase: DENOEST_0197.
  Selenohomocysteine <=> L-Selenomethionine. Selenohomocysteine + 5-Methyltetrahydropteroyltri-L-glutamate <=> L-Selenomethionine + Tetrahydropteroyltri-L-glutamate (R09365, EC 2.1.1.13). Catalysed by 5-methyltetrahydrofolate--homocysteine methyltransferase: metH.
  L-Selenomethionine <=> Selenomethionyl-tRNA(Met). ATP + L-Selenomethionine + tRNA(Met) <=> AMP + Diphosphate + Selenomethionyl-tRNA(Met) (R04773, EC 6.1.1.10). Catalysed by methionyl-tRNA synthetase: metG (DENOEST_3590).
  L-Selenocysteine <=> L-Selenocystathionine. O-Succinyl-L-homoserine + L-Selenocysteine <=> L-Selenocystathionine + Succinate (R04946, EC 2.5.1.48). Catalysed by cystathionine gamma-synthase: mdeA.
  Guanosine 3'-phosphate <=> Guanosine. Guanosine 3'-phosphate + H2O <=> Guanosine + Orthophosphate (R02148, EC 3.1.3.6). Catalysed by 5'/3'-nucleotidase: surE.
  trans-3-Chloroallyl aldehyde <=> trans-3-Chloro-2-propene-1-ol. trans-3-Chloro-2-propene-1-ol + NAD+ <=> trans-3-Chloroallyl aldehyde + NADH + H+ (R05233, EC 1.1.1.1). Catalysed by S-(hydroxymethyl)glutathione dehydrogenase / alcohol dehydrogenase: DENOEST_1729; alcohol dehydrogenase, propanol-preferring: adhA.
  trans-3-Chloro-2-propene-1-ol <=> trans-1,3-Dichloropropene. trans-1,3-Dichloropropene + H2O <=> trans-3-Chloro-2-propene-1-ol + Hydrochloric acid (R05367, EC 3.8.1.5). Catalysed by haloalkane dehalogenase: dhmA (DENOEST_2870).
  cis-3-Chloroallyl aldehyde <=> cis-3-Chloro-2-propene-1-ol. cis-3-Chloro-2-propene-1-ol + NAD+ <=> cis-3-Chloroallyl aldehyde + NADH + H+ (R05234, EC 1.1.1.1). Catalysed by S-(hydroxymethyl)glutathione dehydrogenase / alcohol dehydrogenase: DENOEST_1729; alcohol dehydrogenase, propanol-preferring: adhA.
  cis-3-Chloro-2-propene-1-ol <=> cis-1,3-Dichloropropene. cis-1,3-Dichloropropene + H2O <=> cis-3-Chloro-2-propene-1-ol + Hydrochloric acid (R05368, EC 3.8.1.5). Catalysed by haloalkane dehalogenase: dhmA.
  2-Chloroethanol <=> 1,2-Dichloroethane. 1,2-Dichloroethane + H2O <=> 2-Chloroethanol + Hydrochloric acid (R05284, EC 3.8.1.5). Catalysed by haloalkane dehalogenase: dhmA.
  (S)-2-Aminobutanoate <=> 2-Oxobutanoate. (S)-2-Aminobutanoate + 2-Oxoglutarate <=> 2-Oxobutanoate + L-Glutamate (R10991, EC 2.6.1.42). Catalysed by branched-chain amino acid aminotransferase: ilvE.
  (S)-2-Aminobutanoate <=> gamma-L-Glutamyl-L-2-aminobutyrate. ATP + L-Glutamate + (S)-2-Aminobutanoate <=> ADP + Orthophosphate + gamma-L-Glutamyl-L-2-aminobutyrate (R10993, EC 6.3.2.2). Catalysed by glutamate---cysteine ligase: gshA.
  H. pylori KDO2-lipid IVA <=> Stearoyl-KDO2-lipid IVA. Octadecanoyl-[acyl-carrier protein] + H. pylori KDO2-lipid IVA <=> Stearoyl-KDO2-lipid IVA + Acyl-carrier protein (R12193, EC 2.3.1.-). Catalysed by Kdo2-lipid IVA lauroyltransferase/acyltransferase: DENOEST_3536, DENOEST_3537.
  Acyl-[acyl-carrier protein] <=> Acyl phosphate. Acyl-[acyl-carrier protein] + Orthophosphate <=> Acyl phosphate + Acyl-carrier protein (R12240, EC 2.3.1.274). Catalysed by phosphate acyltransferase: plsX (DENOEST_2216).
  Acyl-[acyl-carrier protein] + Malonyl-[acyl-carrier protein] <=> 3-Oxoacyl-[acyl-carrier protein] + CO2 + Acyl-carrier protein (R02768, EC 2.3.1.179). Catalysed by 3-oxoacyl-[acyl-carrier-protein] synthase II: fabF.
  1,3,4,6-Tetrachloro-1,4-cyclohexadiene + H2O <=> 2,4,5-Trichloro-2,5-cyclohexadiene-1-ol + Hydrochloric acid (R05369, EC 3.8.1.5). Catalysed by haloalkane dehalogenase: dhmA.
  2,4,5-Trichloro-2,5-cyclohexadiene-1-ol + H2O <=> 2,5-Dichloro-2,5-cyclohexadiene-1,4-diol + Hydrochloric acid (R05370, EC 3.8.1.5). Catalysed by haloalkane dehalogenase: dhmA.

[Other genes on the map]
  ccoN (DENOEST_2498): Cbb3-type cytochrome c oxidase subunit CcoN1 [K00404; EC 7.1.1.9]
  DENOEST_2497: K348 [K00405]
  DENOEST_0539: Cytochrome c class I [K00406]
  ccoP (DENOEST_2495): Cbb3-type cytochrome c oxidase subunit CcoP2 [K00406]
  DENOEST_2496: protein of unknown function [K00407]
  petA (DENOEST_1332): Ubiquinol-cytochrome c reductase iron-sulfur subunit [K00411; EC 7.1.1.8]
  petB (DENOEST_1333): Cytochrome b [K00412]
  petC (DENOEST_1334): Ammonia monooxygenase gamma subunit [K00413]
  ksi (DENOEST_1376): Steroid Delta-isomerase [K01822; EC 5.3.3.1]
  DENOEST_2468: Ketosteroid isomerase-related protein [K01822; EC 5.3.3.1]
  DENOEST_3713: Ketosteroid isomerase [K01822; EC 5.3.3.1]
  atpB (DENOEST_3830): F0 sector of membrane-bound ATP synthase, subunit a [K02108]
  atpF (DENOEST_3832): F0 sector of membrane-bound ATP synthase, subunit b [K02109]
  atpE (DENOEST_3831): F0 sector of membrane-bound ATP synthase, subunit c [K02110]
  atpA (DENOEST_3834): membrane-bound ATP synthase, F1 sector, alpha-subunit [K02111; EC 7.1.2.2, 7.2.2.1]
  atpD (DENOEST_3836): membrane-bound ATP synthase, F1 sector, beta-subunit [K02112; EC 7.1.2.2, 7.2.2.1]
  atpH (DENOEST_3833): ATP synthase subunit delta [K02113]
  atpC (DENOEST_3837): F1 sector of membrane-bound ATP synthase, epsilon subunit [K02114]
  atpG (DENOEST_3835): F1 sector of membrane-bound ATP synthase, gamma subunit [K02115]
  DENOEST_2981: putative cytochrome c oxidase, subunit I [K02274; EC 7.1.1.9]
  DENOEST_2987: Cytochrome C oxidase subunit I [K02274; EC 7.1.1.9]
  ctaD (DENOEST_3494): Cytochrome c oxidase subunit 1 [K02274; EC 7.1.1.9]
  DENOEST_2988: Cytochrome C oxidase subunit II [K02275; EC 7.1.1.9]
  DENOEST_3495: Cytochrome c oxidase aa3, subunit II [K02275; EC 7.1.1.9]
  DENOEST_3497: conserved membrane protein of unknown function [K02276; EC 7.1.1.9]
  DENOEST_0666: Plastocyanin [K02638]
  rfaC (DENOEST_0266): Lipopolysaccharide heptosyltransferase 1 [K02841; EC 2.4.99.23]
  rfaF (DENOEST_2913): ADP-heptose--LPS heptosyltransferase 2 [K02843; EC 2.4.99.24]
  DENOEST_3221: conserved protein of unknown function [K02844; EC 2.4.1.-]
  DENOEST_3222: Heptosyltransferase-3 [K02849; EC 2.4.99.25]
  ftsI (DENOEST_3091): transpeptidase involved in septal peptidoglycan synthesis (penicillin-binding protein 3) [K03587; EC 3.4.16.4]
  mtgA (DENOEST_0564): Biosynthetic peptidoglycan transglycosylase [K03814; EC 2.4.99.28]
  mrcA (DENOEST_2631): Penicillin-insensitive transglycosylase / Penicillin-sensitive transpeptidase [K05366; EC 2.4.99.28, 3.4.16.4]
  mrdA (DENOEST_0569): transpeptidase involved in peptidoglycan synthesis (penicillin-binding protein 2) [K05515; EC 3.4.16.4]
  dacC (DENOEST_3304): D-alanyl-D-alanine carboxypeptidase DacC [K07258; EC 3.4.16.4]
  DENOEST_0406: D-alanyl-D-alanine carboxypeptidase/D-alanyl-D-alanine-endopeptidase [K07259; EC 3.4.16.4, 3.4.21.-]
  DENOEST_0224: Cytochrome c, class I [K08738]
  nirM (DENOEST_0320): Cytochrome c-551 [K08738]
  DENOEST_0384: Cytochrome c family protein [K08738]
  DENOEST_0534: Class I cytochrome c [K08738]
  DENOEST_1567: Cytochrome c, class I [K08738]
  nirM (DENOEST_1987): Cytochrome c-551 [K08738]
  DENOEST_1993: Cytochrome c [K08738]
  nirM (DENOEST_3165): Cytochrome c-551 [K08738]
  DENOEST_1677: conserved exported protein of unknown function [K21302; EC 3.1.3.64]
  DENOEST_0167: conserved protein of unknown function [K24843]

[Modules complete in this genome]
  Valine/isoleucine biosynthesis, pyruvate => valine / 2-oxobutanoate => isoleucine (M00019)
  Serine biosynthesis, glycerate-3P => serine (M00020)
  Cysteine biosynthesis, serine => cysteine (M00021)
  Shikimate pathway, phosphoenolpyruvate + erythrose-4P => chorismate (M00022)
  Tryptophan biosynthesis, chorismate => tryptophan (M00023)
  Phenylalanine biosynthesis, chorismate => phenylpyruvate => phenylalanine (M00024)
  Tyrosine biosynthesis, chorismate => HPP => tyrosine (M00025)
  Tetrahydrofolate biosynthesis, GTP => THF (M00126)
  Ornithine biosynthesis, glutamate => ornithine (M00028)
  De novo purine biosynthesis, PRPP + glutamine => IMP (M00048)
  Adenine ribonucleotide biosynthesis, IMP => ADP,ATP (M00049)
  Guanine ribonucleotide biosynthesis, IMP => GDP,GTP (M00050)
  Pyrimidine ribonucleotide biosynthesis, UMP => UDP/UTP,CDP/CTP (M00052)
  Cytochrome c oxidase, cbb3-type (M00156)
  beta-Oxidation, acyl-CoA synthesis (M00086)
  CMP-KDO biosynthesis, ribulose-5P => CMP-KDO (M00063)
  ADP-LDmanHep biosynthesis, sedoheptulose-7P => ADP-LDmanHep (M00064)
  NADH:quinone oxidoreductase, prokaryotes (M00144)
  Succinate dehydrogenase, prokaryotes (M00149)
  Citrate cycle, first carbon oxidation, oxaloacetate => 2-oxoglutarate (M00010)
  Citrate cycle, second carbon oxidation, 2-oxoglutarate => oxaloacetate (M00011)
  Glyoxylate cycle (M00012)
  Glycolysis, core module involving three-carbon compounds (M00002)
  Gluconeogenesis, oxaloacetate => fructose-6P (M00003)
  PRPP biosynthesis, ribose-5P => PRPP (M00005)
  Glycolysis (Embden-Meyerhof pathway), glucose => pyruvate (M00001)
  NAD biosynthesis, aspartate => quinolinate => NAD (M00115)
  Ubiquinone biosynthesis, prokaryotes, chorismate (+ polyprenyl-PP) => ubiquinol (M00117)
  Pantothenate biosynthesis, valine/L-aspartate => pantothenate (M00119)
  Citrate cycle (TCA cycle, Krebs cycle) (M00009)
  Proline biosynthesis, glutamate => proline (M00015)
  Lysine biosynthesis, succinyl-DAP pathway, aspartate => lysine (M00016)
  Methionine biosynthesis, aspartate => homoserine => methionine (M00017)
  Threonine biosynthesis, aspartate => homoserine => threonine (M00018)
  Coenzyme A biosynthesis, pantothenate => CoA (M00120)
  Heme biosynthesis, plants and bacteria, glutamate => heme (M00121)
  Cobalamin biosynthesis, cobyrinate a,c-diamide => cobalamin (M00122)
  Biotin biosynthesis, pimeloyl-ACP/CoA => biotin (M00123)
  Propanoyl-CoA metabolism, propanoyl-CoA => succinyl-CoA (M00741)
  Denitrification, nitrate => nitrogen (M00529)
  Cytochrome bc1 complex respiratory unit (M00151)
  Cytochrome c oxidase, prokaryotes (M00155)
  UDP-Glc biosynthesis, Glc => UDP-Glc (M00549)
  Glycine cleavage system (M00621)
  Assimilatory nitrate reduction, nitrate => ammonia (M00531)
  Isoleucine biosynthesis, threonine => 2-oxobutanoate => isoleucine (M00570)
  Pimeloyl-ACP biosynthesis, BioC-BioH pathway, malonyl-ACP => pimeloyl-ACP (M00572)
  F-type ATPase, prokaryotes and chloroplasts (M00157)
  Phosphate acetyltransferase-acetate kinase pathway, acetyl-CoA => acetate (M00579)
  Leucine biosynthesis, 2-oxoisovalerate => 2-oxoisocaproate (M00432)
  Fatty acid biosynthesis, initiation (M00082)
  Fatty acid biosynthesis, elongation (M00083)
  CAM (Crassulacean acid metabolism), dark (M00168)
  Pyruvate oxidation, pyruvate => acetyl-CoA (M00307)
  beta-Oxidation (M00087)
  Phosphatidylethanolamine (PE) biosynthesis, PA => PS => PE (M00093)
  CAM (Crassulacean acid metabolism), light (M00169)
  Arginine biosynthesis, ornithine => arginine (M00844)
  Siroheme biosynthesis, glutamyl-tRNA => siroheme (M00846)
  dTDP-L-Rha biosynthesis, Glc-1P => dTDP-L-Rha (M00793)
  Glycogen biosynthesis, glucose-1P => glycogen/starch (M00854)
  Lipoic acid biosynthesis, plants and bacteria, octanoyl-ACP => dihydrolipoyl-E2/H (M00881)
  Molybdenum cofactor biosynthesis, GTP => molybdenum cofactor (M00880)
  Proline degradation, proline => glutamate (M00970)
  UDP-GlcNAc biosynthesis, prokaryotes, Fru-6P => UDP-GlcNAc (M00909)
  Ubiquinone biosynthesis, O2-independent, prokaryotes, chorismate (+ polyprenyl-PP) => ubiquinol (M00989)
  UDP-MurNAc biosynthesis, Fru-6P => UDP-MurNAc (M00995)
  PreQ1 biosynthesis, GTP => 7-Aminomethyl-7-deazaguanine (M00988)
  UDP-GlcA/GalA biosynthesis, UDP-Glc => UDP-GlcA => UDP-GalA (M00999)
  UDP-MurNAc biosynthesis, anhMurNAc => UDP-MurNAc (M00996)
  GDP-Man biosynthesis, Fru-6P => GDP-Man (M01000)
  GDP-D-Rha biosynthesis, GDP-Man => GDP-D-Rha (M01018)

[Related pathways]
  Glycolysis / Gluconeogenesis; Citrate cycle (TCA cycle); Pentose phosphate pathway; Pentose and glucuronate interconversions; Fructose and mannose metabolism; Galactose metabolism; Ascorbate and aldarate metabolism; Fatty acid biosynthesis; Fatty acid degradation; Secondary bile acid biosynthesis; Ubiquinone and other terpenoid-quinone biosynthesis; Oxidative phosphorylation; Arginine biosynthesis; Purine metabolism; Pyrimidine metabolism; Alanine, aspartate and glutamate metabolism; Glycine, serine and threonine metabolism; Monobactam biosynthesis; Cysteine and methionine metabolism; Valine, leucine and isoleucine degradation; Valine, leucine and isoleucine biosynthesis; Lysine biosynthesis; Lysine degradation; Arginine and proline metabolism; Carbapenem biosynthesis; Histidine metabolism; Tyrosine metabolism; Phenylalanine metabolism; Chlorocyclohexane and chlorobenzene degradation; Benzoate degradation; Tryptophan metabolism; Phenylalanine, tyrosine and tryptophan biosynthesis; Novobiocin biosynthesis; beta-Alanine metabolism; Taurine and hypotaurine metabolism; Selenocompound metabolism; D-Amino acid metabolism; Glutathione metabolism; Starch and sucrose metabolism; Amino sugar and nucleotide sugar metabolism; Streptomycin biosynthesis; Polyketide sugar unit biosynthesis; Acarbose and validamycin biosynthesis; Lipopolysaccharide biosynthesis; O-Antigen nucleotide sugar biosynthesis; Exopolysaccharide biosynthesis; Peptidoglycan biosynthesis; Teichoic acid biosynthesis; Glycerolipid metabolism; Inositol phosphate metabolism; Glycerophospholipid metabolism; Pyruvate metabolism; Xylene degradation; Toluene degradation; Chloroalkane and chloroalkene degradation; Naphthalene degradation; Aminobenzoate degradation; Glyoxylate and dicarboxylate metabolism; Nitrotoluene degradation; Propanoate metabolism; Styrene degradation; Butanoate metabolism; C5-Branched dibasic acid metabolism; One carbon pool by folate; Methane metabolism; Carbon fixation by Calvin cycle; Other carbon fixation pathways; Thiamine metabolism; Riboflavin metabolism; Vitamin B6 metabolism; Nicotinate and nicotinamide metabolism; Pantothenate and CoA biosynthesis; Biotin metabolism; Lipoic acid metabolism; Folate biosynthesis; Porphyrin metabolism; Terpenoid backbone biosynthesis; Limonene degradation; Carotenoid biosynthesis; Pinene, camphor and geraniol degradation; Nitrogen metabolism; Sulfur metabolism; Caprolactam degradation; Steroid degradation; Biosynthesis of various plant secondary metabolites; Biosynthesis of unsaturated fatty acids
